Cardiolipin Biosynthesis CL(i-12:0/i-12:0/i-18:0/21:0) (SMP0431599)

Organism: Mus musculus
Category: Metabolite Pathway / Metabolic

Summary:
Cardiolipin (CL) is an important component of the inner mitochondrial membrane where it constitutes about 20% of the total lipid composition. It is essential for the optimal function of numerous enzymes that are involved in mitochondrial energy metabolism (Wikipedia). Cardiolipin biosynthesis occurs mainly in the mitochondria, but there also exists an alternative synthesis route for CDP-diacylglycerol that takes place in the endoplasmic reticulum. This second route may supplement this pathway. All membrane-localized enzymes are coloured dark green in the image. First, dihydroxyacetone phosphate (or glycerone phosphate) from glycolysis is used by the cytosolic enzyme glycerol-3-phosphate dehydrogenase [NAD(+)] to synthesize sn-glycerol 3-phosphate. Second, the mitochondrial outer membrane enzyme glycerol-3-phosphate acyltransferase esterifies an acyl-group to the sn-1 position of sn-glycerol 3-phosphate to form 1-acyl-sn-glycerol 3-phosphate (lysophosphatidic acid or LPA). Third, the enzyme 1-acyl-sn-glycerol-3-phosphate acyltransferase converts LPA into phosphatidic acid (PA or 1,2-diacyl-sn-glycerol 3-phosphate) by esterifying an acyl-group to the sn-2 position of the glycerol backbone. PA is then transferred to the inner mitochondrial membrane to continue cardiolipin synthesis. Fourth, magnesium-dependent phosphatidate cytidylyltransferase catalyzes the conversion of PA into CDP-diacylglycerol. Fifth, CDP-diacylglycerol--glycerol-3-phosphate 3-phosphatidyltransferase synthesizes phosphatidylglycerophosphate (PGP). Sixth, phosphatidylglycerophosphatase and protein-tyrosine phosphatase dephosphorylates PGP to form phosphatidylglycerol (PG). Last, cardiolipin synthase catalyzes the synthesis of cardiolipin by transferring a phosphatidyl group from a second CDP-diacylglycerol to PG. It requires a divalent metal cation cofactor.

References:
PMID 3027100, PMID 3755721, PMID 3015943, PMID 1721057, PMID 16682971, PMID 16141072